Cholesterol metabolism in Salmonella enterica subsp enterica serovar Heidelberg str SL476
Subsystem of AGORA2 Salmonella enterica subsp enterica serovar Heidelberg str SL476, a genome-scale metabolic model of Salmonella enterica subsp enterica serovar Heidelberg str SL476, version 2.01. It holds 5 reactions and 6 genes.

- Dimethylallyl diphosphate + Isopentenyl diphosphate -> Geranyl diphosphate + Diphosphate in the cytosol. Dimethylallyltranstransferase (EC 2.5.1.1), encoded by unknown gene and (SEHA_RS03055 or WP_000348076.1) and unknown gene and (WP_001047354.1 or SEHA_RS17545). Rhea 22411; KEGG R01658; MetaNetX MNXR97512.
- Geranyl diphosphate + Isopentenyl diphosphate -> Farnesyl diphosphate + Diphosphate in the cytosol. Geranyltranstransferase (EC 2.5.1.10), encoded by ((WP_001047354.1 or SEHA_RS17545) and unknown genes and (SEHA_RS03055 or WP_000348076.1)) or (SEHA_RS03055 or WP_000348076.1). Rhea 19364; KEGG R02003; MetaNetX MNXR99634.
- Farnesyl diphosphate + Isopentenyl diphosphate -> 2-trans,6-trans,10-trans-geranylgeranyl diphosphate(3-) + Diphosphate in the cytosol. Farnesyltranstransferase (EC 2.5.1.29), encoded by WP_001047354.1 or SEHA_RS17545. MetaNetX MNXR55435.
- Farnesyl diphosphate + Isopentenyl diphosphate -> Diphosphate + trans,trans,cis-Geranylgeranyl diphosphate in the cytosol. Farnesyltranstransferase (Trans, Trans, Cis-Geranylgeranyl Diphosphate-Generating) (EC 2.5.1.-), encoded by SEHA_RS01740. MetaNetX MNXR99666.
- H+ + NADH + O2 + squalene -> (S)-2,3-epoxysqualene + H2O + NAD+ in the cytosol. Squalene epoxidase (nad[c]), encoded by WP_000826818.1. MetaNetX MNXR4898.